Retinol metabolism in Bacillus pseudofirmus (strain OF4)
Subsystem of Path2Models BMID000000141890, a genome-scale metabolic model of Bacillus pseudofirmus (strain OF4). It holds 3 reactions and 5 genes.
The model assigns no subsystems; reactions are grouped by the KEGG pathway of their KEGG reaction, so a group may be only a fragment of its pathway. Arrows are two-way because the pipeline did not curate directions.

reaction | equation | compartment | EC | gene rule | PMID
MNXR4592_i: retinol:NAD+ oxidoreductase | H(+) + NADH(2-) + retinal ⇌ all-trans-retinol + NAD(+) | intracellular | 1.1.1.1, 1.1.1.105 | BpOF4_03860 or BpOF4_05195 | -
MNXR4593_i: retinol: NADP+ oxidoreductase | H(+) + retinal + NADPH ⇌ all-trans-retinol + NADP(+) | intracellular | 1.1.1.-, 1.1.1.105, 1.1.1.300 | BpOF4_03860 or BpOF4_05195 | -
MNXR6164_i: retinyl-palmitate palmitohydrolase | H2O + all-trans-retinyl palmitate ⇌ H(+) + palmitate + all-trans-retinol | intracellular | 3.1.1.-, 3.1.1.1, 3.1.1.13, 3.1.1.21, 3.1.1.3, 3.1.1.64 | MetaCyc_GJI9_2833_MONOMER or MetaCyc_GJI9_3477_MONOMER or MetaCyc_GJI9_3478_MONOMER | -

Genes: BpOF4_03860, BpOF4_05195, MetaCyc_GJI9_2833_MONOMER, MetaCyc_GJI9_3477_MONOMER, MetaCyc_GJI9_3478_MONOMER